One subsystem of output_orthofinder_from_HS (PaulineGHG/aucomana), a genome-scale metabolic model of an organism or community that the file does not name: 8 reactions and 14 genes.

1. fumarate hydratase
   (S)-malate ⇌ H2O + fumarate  (cytosol)
   Genes: (c5127) or (c2003) or (c2004)

2. fumarate reductase, D subunit
   a menaquinol + fumarate ⇌ a menaquinone + succinate  (cytosol)
   Genes: (c5242) or (c5240) or (c5241) or (c5239)

3. malate dehydrogenase (acceptor)
   (S)-malate + a menaquinone → oxaloacetate + a menaquinol  (cytosol)
   Genes: c2751

4. citrate (Si)-synthase
   acetyl-CoA + H2O + oxaloacetate → citrate + CoA + H+  (cytosol)
   Genes: c0796

5. aconitate hydratase 1
   citrate ⇌ cis-aconitate + H2O  (cytosol)
   Genes: (c1745) or (c0147)

6. cis-aconitate hydratase
   cis-aconitate + H2O ⇌ D-threo-isocitrate  (cytosol)
   Genes: (c1745) or (c0147)

7. isocitrate dehydrogenase, NADP-dependent
   D-threo-isocitrate + NADP+ ⇌ 2-oxoglutarate + NADPH + CO2  (cytosol)
   Genes: c1517

8. 3-oxoadipate CoA-transferase
   succinyl-CoA + acetoacetate ⇌ succinate + acetoacetyl-CoA  (cytosol)
   Genes: (c2764) or (c2765)

Subsystem: TCA cycle VI (Helicobacter)